One subsystem of Streptococcus_criceti_MAG_02__testmultiplegenomes_RAST_fbamodel_SEED_model (TheMEMOLab/SalmonMicrobialGenomeAtlas_SMGA), a genome-scale metabolic model of Streptococcus criceti: 3 reactions and 5 genes.
The model file names no subsystems; reactions are grouped by the subsystem or pathway that their identifiers have in BiGG, VMH, KEGG or MetaCyc, so a group may be only a fragment of its pathway.

1. acetaldehyde:NAD+ oxidoreductase (CoA-acetylating), EC 1.2.1.10
   NAD + CoA + Acetaldehyde <=> NADH + Acetyl-CoA + H+  (cytosol_0)
   Genes: (Streptococcus_criceti_MAG_02__testmultiplegenomes.RAST.CDS.3056 or Streptococcus_criceti_MAG_02__testmultiplegenomes.RAST.CDS.3306 or Streptococcus_criceti_MAG_02__testmultiplegenomes.RAST.CDS.406) or (Streptococcus_criceti_MAG_02__testmultiplegenomes.RAST.CDS.3056 or Streptococcus_criceti_MAG_02__testmultiplegenomes.RAST.CDS.406)

2. 2-phenylacetamide amidohydrolase, EC 3.5.1.4
   H2O + H+ + 2-Phenylacetamide <=> NH3 + PACT  (cytosol_0)
   Genes: Streptococcus_criceti_MAG_02__testmultiplegenomes.RAST.CDS.1711

3. L-Phenylalanine:2-oxoglutarate aminotransferase, EC 2.6.1.1, 2.6.1.5, 2.6.1.57
   2-Oxoglutarate + L-Phenylalanine <=> L-Glutamate + Phenylpyruvate  (cytosol_0)
   Genes: Streptococcus_criceti_MAG_02__testmultiplegenomes.RAST.CDS.2842

Genes: Streptococcus_criceti_MAG_02__testmultiplegenomes.RAST.CDS.3056, Streptococcus_criceti_MAG_02__testmultiplegenomes.RAST.CDS.3306, Streptococcus_criceti_MAG_02__testmultiplegenomes.RAST.CDS.406, Streptococcus_criceti_MAG_02__testmultiplegenomes.RAST.CDS.1711, Streptococcus_criceti_MAG_02__testmultiplegenomes.RAST.CDS.2842

Subsystem: Phenylalanine metabolism